One subsystem of 1262755.0 (lanl/friendlyNets), a genome-scale metabolic model of Blautia sp. CAG:237: 11 reactions and 13 genes.
The model file names no subsystems; reactions are grouped by the subsystem or pathway that their identifiers have in BiGG, VMH, KEGG or MetaCyc, so a group may be only a fragment of its pathway.

1. ATP:D-ribose 5-phosphotransferase, EC 2.7.1.15
   D-Ribose + ATP → ADP + H+ + ribose-5-phosphate  (cytosol)
   Genes: CDB78026.1

2. D-ribose-5-phosphate aldose-ketose-isomerase, EC 5.3.1.6
   ribose-5-phosphate ⇌ D-Ribulose5-phosphate  (cytosol)
   Genes: CDB76804.1

3. D-Ribulose-5-phosphate 3-epimerase, EC 5.1.3.1
   D-Ribulose5-phosphate ⇌ D-Xylulose5-phosphate  (cytosol)
   Genes: CDB77414.1

4. Sedoheptulose-7-phosphate:D-glyceraldehyde-3-phosphate glycolaldehyde transferase, EC 2.2.1.1
   Glyceraldehyde3-phosphate + Sedoheptulose7-phosphate ⇌ ribose-5-phosphate + D-Xylulose5-phosphate  (cytosol)
   Genes: CDB78022.1 or CDB76415.1 or CDB76414.1 or CDB78023.1

5. ATP:D-ribose-5-phosphate diphosphotransferase, EC 2.7.6.1
   ATP + ribose-5-phosphate ⇌ AMP + H+ + PRPP  (cytosol)
   Genes: CDB78571.1 or CDB77365.1

6. D-Ribose 1,5-phosphomutase, EC 5.4.2.2, 5.4.2.7
   Ribose 1-phosphate ⇌ ribose-5-phosphate  (cytosol)
   Genes: CDB78694.1

7. 2-Deoxy-D-ribose 1-phosphate 1,5-phosphomutase, EC 5.4.2.7
   deoxyribose-1-phosphate ⇌ deoxyribose-5-phosphate  (cytosol)
   Genes: CDB78694.1

8. 2-deoxy-D-ribose-5-phosphate acetaldehyde-lyase (D-glyceraldehyde-3-phosphate-forming), EC 4.1.2.4
   deoxyribose-5-phosphate ⇌ Acetaldehyde + Glyceraldehyde3-phosphate  (cytosol)
   Genes: CDB78370.1 or CDB76815.1

9. sedoheptulose-7-phosphate:D-glyceraldehyde-3-phosphate glyceronetransferase, EC 2.2.1.2
   Sedoheptulose7-phosphate + Glyceraldehyde3-phosphate ⇌ D-fructose-6-phosphate + D-Erythrose4-phosphate  (cytosol)
   Genes: CDB76413.1

10. TRANSALDOL-RXN, EC 2.2.1.2
   Glyceraldehyde3-phosphate + Sedoheptulose7-phosphate → D-Erythrose4-phosphate + 6-O-phosphonato-beta-D-fructofuranose  (cytosol)

11. Deoxyribokinase, EC 2.7.1.15
   ADP + H+ + deoxyribose-5-phosphate ⇌ ATP + Thyminose  (cytosol)
   Genes: CDB78026.1

Subsystem: Pentose phosphate pathway